Pathway: Fatty acid metabolism - Roseinatronobacter bogoriensis subsp. barguzinensis
KEGG pathway rbg01212
Organism: Roseinatronobacter bogoriensis subsp. barguzinensis (Prokaryotes > Bacteria > Alphaproteobacteria > Roseinatronobacter)
The steps and any description are KEGG's general ones. This genome's genes are matched to them by orthology.
Class: Pathway map

Fatty acid biosynthesis, elongation (module M00083, complete in this genome):
Step 1: Acetyl-[acyl-carrier protein] + Malonyl-[acyl-carrier protein] => Acetoacetyl-[acp]. Acetyl-[acyl-carrier protein] + Malonyl-[acyl-carrier protein] <=> Acetoacetyl-[acp] + CO2 + Acyl-carrier protein (R04355, EC 2.3.1.179, 2.3.1.41). Catalysed by 3-oxoacyl-[acyl-carrier-protein] synthase I: BG454_08935; 3-oxoacyl-[acyl-carrier-protein] synthase II: fabF (BG454_10930).
Step 2: Acetoacetyl-[acp] => (3R)-3-Hydroxybutanoyl-[acyl-carrier protein]. (3R)-3-Hydroxybutanoyl-[acyl-carrier protein] + NADP+ <=> Acetoacetyl-[acp] + NADPH + H+ (R04533, EC 1.1.1.100). Catalysed by 3-oxoacyl-[acyl-carrier protein] reductase: fabG (BG454_10920), BG454_12620.
Step 3: (3R)-3-Hydroxybutanoyl-[acyl-carrier protein] => But-2-enoyl-[acyl-carrier protein]. (3R)-3-Hydroxybutanoyl-[acyl-carrier protein] <=> But-2-enoyl-[acyl-carrier protein] + H2O (R04428, EC 4.2.1.59). Catalysed by 3-hydroxyacyl-[acyl-carrier protein] dehydratase / trans-2-decenoyl-[acyl-carrier protein] isomerase: BG454_14430; 3-hydroxyacyl-[acyl-carrier-protein] dehydratase: fabZ (BG454_12830).
Step 4: But-2-enoyl-[acyl-carrier protein] => Butyryl-[acp]. Butyryl-[acp] + NAD+ <=> But-2-enoyl-[acyl-carrier protein] + NADH + H+ (R04429, EC 1.3.1.9). Catalysed by enoyl-[acyl-carrier protein] reductase I: BG454_08930, BG454_12515. Alternatively: Butyryl-[acp] + NADP+ <=> But-2-enoyl-[acyl-carrier protein] + NADPH + H+ (R04430, EC 1.3.1.10). Catalysed by enoyl-[acyl-carrier protein] reductase I: BG454_08930, BG454_12515.
Step 5: Butyryl-[acp] + Malonyl-[acyl-carrier protein] => 3-Oxohexanoyl-[acp]. Butyryl-[acp] + Malonyl-[acyl-carrier protein] <=> 3-Oxohexanoyl-[acp] + CO2 + Acyl-carrier protein (R04952, EC 2.3.1.179, 2.3.1.41). Catalysed by 3-oxoacyl-[acyl-carrier-protein] synthase I: BG454_08935; 3-oxoacyl-[acyl-carrier-protein] synthase II: fabF.
Step 6: 3-Oxohexanoyl-[acp] => (3R)-3-Hydroxyhexanoyl-[acyl-carrier protein]. (3R)-3-Hydroxyhexanoyl-[acyl-carrier protein] + NADP+ <=> 3-Oxohexanoyl-[acp] + NADPH + H+ (R04953, EC 1.1.1.100). Catalysed by 3-oxoacyl-[acyl-carrier protein] reductase: fabG, BG454_12620.
Step 7: (3R)-3-Hydroxyhexanoyl-[acyl-carrier protein] => trans-Hex-2-enoyl-[acp]. (3R)-3-Hydroxyhexanoyl-[acyl-carrier protein] <=> trans-Hex-2-enoyl-[acp] + H2O (R04954, EC 4.2.1.59). Catalysed by 3-hydroxyacyl-[acyl-carrier protein] dehydratase / trans-2-decenoyl-[acyl-carrier protein] isomerase: BG454_14430; 3-hydroxyacyl-[acyl-carrier-protein] dehydratase: fabZ.
Step 8: trans-Hex-2-enoyl-[acp] => Hexanoyl-[acp]. Hexanoyl-[acp] + NAD+ <=> trans-Hex-2-enoyl-[acp] + NADH + H+ (R04955, EC 1.3.1.9). Catalysed by enoyl-[acyl-carrier protein] reductase I: BG454_08930, BG454_12515. Alternatively: Hexanoyl-[acp] + NADP+ <=> trans-Hex-2-enoyl-[acp] + NADPH + H+ (R04956, EC 1.3.1.10). Catalysed by enoyl-[acyl-carrier protein] reductase I: BG454_08930, BG454_12515.
Step 9: Hexanoyl-[acp] + Malonyl-[acyl-carrier protein] => 3-Oxooctanoyl-[acp]. Hexanoyl-[acp] + Malonyl-[acyl-carrier protein] <=> 3-Oxooctanoyl-[acp] + CO2 + Acyl-carrier protein (R04957, EC 2.3.1.179, 2.3.1.41). Catalysed by 3-oxoacyl-[acyl-carrier-protein] synthase I: BG454_08935; 3-oxoacyl-[acyl-carrier-protein] synthase II: fabF.
Step 10: 3-Oxooctanoyl-[acp] => (3R)-3-Hydroxyoctanoyl-[acyl-carrier protein]. (3R)-3-Hydroxyoctanoyl-[acyl-carrier protein] + NADP+ <=> 3-Oxooctanoyl-[acp] + NADPH + H+ (R04536, EC 1.1.1.100). Catalysed by 3-oxoacyl-[acyl-carrier protein] reductase: fabG, BG454_12620.
Step 11: (3R)-3-Hydroxyoctanoyl-[acyl-carrier protein] => trans-Oct-2-enoyl-[acp]. (3R)-3-Hydroxyoctanoyl-[acyl-carrier protein] <=> trans-Oct-2-enoyl-[acp] + H2O (R04537, EC 4.2.1.59). Catalysed by 3-hydroxyacyl-[acyl-carrier protein] dehydratase / trans-2-decenoyl-[acyl-carrier protein] isomerase: BG454_14430; 3-hydroxyacyl-[acyl-carrier-protein] dehydratase: fabZ.
Step 12: trans-Oct-2-enoyl-[acp] => Octanoyl-[acp]. Octanoyl-[acp] + NAD+ <=> trans-Oct-2-enoyl-[acp] + NADH + H+ (R04958, EC 1.3.1.9). Catalysed by enoyl-[acyl-carrier protein] reductase I: BG454_08930, BG454_12515. Alternatively: Octanoyl-[acp] + NADP+ <=> trans-Oct-2-enoyl-[acp] + NADPH + H+ (R04959, EC 1.3.1.10). Catalysed by enoyl-[acyl-carrier protein] reductase I: BG454_08930, BG454_12515.
Step 13: Octanoyl-[acp] + Malonyl-[acyl-carrier protein] => 3-Oxodecanoyl-[acp]. Octanoyl-[acp] + Malonyl-[acyl-carrier protein] <=> 3-Oxodecanoyl-[acp] + CO2 + Acyl-carrier protein (R04960, EC 2.3.1.179, 2.3.1.41). Catalysed by 3-oxoacyl-[acyl-carrier-protein] synthase I: BG454_08935; 3-oxoacyl-[acyl-carrier-protein] synthase II: fabF.
Step 14: 3-Oxodecanoyl-[acp] => (3R)-3-Hydroxydecanoyl-[acyl-carrier protein]. (3R)-3-Hydroxydecanoyl-[acyl-carrier protein] + NADP+ <=> 3-Oxodecanoyl-[acp] + NADPH (R04534, EC 1.1.1.100). Catalysed by 3-oxoacyl-[acyl-carrier protein] reductase: fabG, BG454_12620.
Step 15: (3R)-3-Hydroxydecanoyl-[acyl-carrier protein] => trans-Dec-2-enoyl-[acp]. (3R)-3-Hydroxydecanoyl-[acyl-carrier protein] <=> trans-Dec-2-enoyl-[acp] + H2O (R04535, EC 4.2.1.59). Catalysed by 3-hydroxyacyl-[acyl-carrier protein] dehydratase / trans-2-decenoyl-[acyl-carrier protein] isomerase: BG454_14430; 3-hydroxyacyl-[acyl-carrier-protein] dehydratase: fabZ.
Step 16: trans-Dec-2-enoyl-[acp] => Decanoyl-[acp]. Decanoyl-[acp] + NAD+ <=> trans-Dec-2-enoyl-[acp] + NADH + H+ (R04961, EC 1.3.1.9). Catalysed by enoyl-[acyl-carrier protein] reductase I: BG454_08930, BG454_12515. Alternatively: Decanoyl-[acp] + NADP+ <=> trans-Dec-2-enoyl-[acp] + NADPH + H+ (R04962, EC 1.3.1.10). Catalysed by enoyl-[acyl-carrier protein] reductase I: BG454_08930, BG454_12515.
Step 17: Decanoyl-[acp] + Malonyl-[acyl-carrier protein] => 3-Oxododecanoyl-[acp]. Decanoyl-[acp] + Malonyl-[acyl-carrier protein] <=> 3-Oxododecanoyl-[acp] + CO2 + Acyl-carrier protein (R04963, EC 2.3.1.179, 2.3.1.41). Catalysed by 3-oxoacyl-[acyl-carrier-protein] synthase I: BG454_08935; 3-oxoacyl-[acyl-carrier-protein] synthase II: fabF.
Step 18: 3-Oxododecanoyl-[acp] => (3R)-3-Hydroxydodecanoyl-[acyl-carrier protein]. (3R)-3-Hydroxydodecanoyl-[acyl-carrier protein] + NADP+ <=> 3-Oxododecanoyl-[acp] + NADPH + H+ (R04964, EC 1.1.1.100). Catalysed by 3-oxoacyl-[acyl-carrier protein] reductase: fabG, BG454_12620.
Step 19: (3R)-3-Hydroxydodecanoyl-[acyl-carrier protein] => trans-Dodec-2-enoyl-[acp]. (3R)-3-Hydroxydodecanoyl-[acyl-carrier protein] <=> trans-Dodec-2-enoyl-[acp] + H2O (R04965, EC 4.2.1.59). Catalysed by 3-hydroxyacyl-[acyl-carrier protein] dehydratase / trans-2-decenoyl-[acyl-carrier protein] isomerase: BG454_14430; 3-hydroxyacyl-[acyl-carrier-protein] dehydratase: fabZ.
Step 20: trans-Dodec-2-enoyl-[acp] => Dodecanoyl-[acyl-carrier protein]. Dodecanoyl-[acyl-carrier protein] + NAD+ <=> trans-Dodec-2-enoyl-[acp] + NADH + H+ (R04724, EC 1.3.1.9). Catalysed by enoyl-[acyl-carrier protein] reductase I: BG454_08930, BG454_12515. Alternatively: Dodecanoyl-[acyl-carrier protein] + NADP+ <=> trans-Dodec-2-enoyl-[acp] + NADPH + H+ (R04725, EC 1.3.1.10). Catalysed by enoyl-[acyl-carrier protein] reductase I: BG454_08930, BG454_12515.
Step 21: Dodecanoyl-[acyl-carrier protein] + Malonyl-[acyl-carrier protein] => 3-Oxotetradecanoyl-[acp]. Dodecanoyl-[acyl-carrier protein] + Malonyl-[acyl-carrier protein] <=> 3-Oxotetradecanoyl-[acp] + CO2 + Acyl-carrier protein (R04726, EC 2.3.1.179, 2.3.1.41). Catalysed by 3-oxoacyl-[acyl-carrier-protein] synthase I: BG454_08935; 3-oxoacyl-[acyl-carrier-protein] synthase II: fabF.
Step 22: 3-Oxotetradecanoyl-[acp] => (3R)-3-Hydroxytetradecanoyl-[acyl-carrier protein]. (3R)-3-Hydroxytetradecanoyl-[acyl-carrier protein] + NADP+ <=> 3-Oxotetradecanoyl-[acp] + NADPH + H+ (R04566, EC 1.1.1.100). Catalysed by 3-oxoacyl-[acyl-carrier protein] reductase: fabG, BG454_12620.
Step 23: (3R)-3-Hydroxytetradecanoyl-[acyl-carrier protein] => trans-Tetradec-2-enoyl-[acp]. (3R)-3-Hydroxytetradecanoyl-[acyl-carrier protein] <=> trans-Tetradec-2-enoyl-[acp] + H2O (R04568, EC 4.2.1.59). Catalysed by 3-hydroxyacyl-[acyl-carrier protein] dehydratase / trans-2-decenoyl-[acyl-carrier protein] isomerase: BG454_14430; 3-hydroxyacyl-[acyl-carrier-protein] dehydratase: fabZ.
Step 24: trans-Tetradec-2-enoyl-[acp] => Tetradecanoyl-[acp]. Tetradecanoyl-[acp] + NAD+ <=> trans-Tetradec-2-enoyl-[acp] + NADH + H+ (R04966, EC 1.3.1.9). Catalysed by enoyl-[acyl-carrier protein] reductase I: BG454_08930, BG454_12515. Alternatively: Tetradecanoyl-[acp] + NADP+ <=> trans-Tetradec-2-enoyl-[acp] + NADPH + H+ (R04967, EC 1.3.1.10). Catalysed by enoyl-[acyl-carrier protein] reductase I: BG454_08930, BG454_12515.
Step 25: Tetradecanoyl-[acp] + Malonyl-[acyl-carrier protein] => 3-Oxohexadecanoyl-[acp]. Tetradecanoyl-[acp] + Malonyl-[acyl-carrier protein] <=> 3-Oxohexadecanoyl-[acp] + CO2 + Acyl-carrier protein (R04968, EC 2.3.1.179, 2.3.1.41). Catalysed by 3-oxoacyl-[acyl-carrier-protein] synthase I: BG454_08935; 3-oxoacyl-[acyl-carrier-protein] synthase II: fabF.
Step 26: 3-Oxohexadecanoyl-[acp] => (3R)-3-Hydroxypalmitoyl-[acyl-carrier protein]. (3R)-3-Hydroxypalmitoyl-[acyl-carrier protein] + NADP+ <=> 3-Oxohexadecanoyl-[acp] + NADPH + H+ (R04543, EC 1.1.1.100). Catalysed by 3-oxoacyl-[acyl-carrier protein] reductase: fabG, BG454_12620.
Step 27: (3R)-3-Hydroxypalmitoyl-[acyl-carrier protein] => trans-Hexadec-2-enoyl-[acp]. (3R)-3-Hydroxypalmitoyl-[acyl-carrier protein] <=> trans-Hexadec-2-enoyl-[acp] + H2O (R04544, EC 4.2.1.59). Catalysed by 3-hydroxyacyl-[acyl-carrier protein] dehydratase / trans-2-decenoyl-[acyl-carrier protein] isomerase: BG454_14430; 3-hydroxyacyl-[acyl-carrier-protein] dehydratase: fabZ.
Step 28: trans-Hexadec-2-enoyl-[acp] => Hexadecanoyl-[acp]. Hexadecanoyl-[acp] + NAD+ <=> trans-Hexadec-2-enoyl-[acp] + NADH + H+ (R04969, EC 1.3.1.9). Catalysed by enoyl-[acyl-carrier protein] reductase I: BG454_08930, BG454_12515. Alternatively: Hexadecanoyl-[acp] + NADP+ <=> trans-Hexadec-2-enoyl-[acp] + NADPH + H+ (R04970, EC 1.3.1.10). Catalysed by enoyl-[acyl-carrier protein] reductase I: BG454_08930, BG454_12515.

Fatty acid biosynthesis, initiation (module M00082, complete in this genome):
Step 1: Acetyl-CoA => Malonyl-CoA. ATP + Acetyl-CoA + HCO3- <=> ADP + Orthophosphate + Malonyl-CoA (R00742, EC 6.4.1.2). Catalysed by acetyl-CoA carboxylase, biotin carboxylase subunit: accC (BG454_09040); acetyl-CoA carboxylase carboxyl transferase subunit alpha: BG454_15600; acetyl-CoA carboxylase carboxyl transferase subunit beta: BG454_17445; acetyl-CoA carboxylase biotin carboxyl carrier protein: accB (BG454_09045).
Step 2: Malonyl-CoA => Malonyl-[acyl-carrier protein]. Malonyl-CoA + Acyl-carrier protein <=> CoA + Malonyl-[acyl-carrier protein] (R01626, EC 2.3.1.39). Catalysed by [acyl-carrier-protein] S-malonyltransferase: fabD (BG454_12945).
Step 3: From the substrate of step 1: Acetyl-CoA => Acetyl-[acyl-carrier protein]. Reaction R01624. No gene is listed for this step.
Step 4: Acetyl-[acyl-carrier protein] + Malonyl-[acyl-carrier protein] => Acetoacetyl-[acp]. Reaction R04355 (BG454_08935, fabF), as in step 1 of module M00083.
  Alternative to steps 3-4: Acetyl-CoA + Malonyl-[acyl-carrier protein] => Acetoacetyl-[acp]. Acetyl-CoA + Malonyl-[acyl-carrier protein] <=> Acetoacetyl-[acp] + CoA + CO2 (R10707, EC 2.3.1.180). Catalysed by 3-oxoacyl-[acyl-carrier-protein] synthase III: BG454_12690.

beta-Oxidation (module M00087, partly present):
Step 1: Palmitoyl-CoA => trans-Hexadec-2-enoyl-CoA. Palmitoyl-CoA + FAD <=> trans-Hexadec-2-enoyl-CoA + FADH2 (R01279, EC 1.3.99.-). Catalysed by acyl-CoA dehydrogenase: fadE (BG454_08620).
Step 2: trans-Hexadec-2-enoyl-CoA <=> (S)-3-Hydroxyhexadecanoyl-CoA. (S)-3-Hydroxyhexadecanoyl-CoA <=> trans-Hexadec-2-enoyl-CoA + H2O (R04738, EC 4.2.1.17). Catalysed by 3-hydroxyacyl-CoA dehydrogenase / enoyl-CoA hydratase / 3-hydroxybutyryl-CoA epimerase: BG454_08610, BG454_14565.
Step 3: (S)-3-Hydroxyhexadecanoyl-CoA <=> 3-Oxopalmitoyl-CoA. (S)-3-Hydroxyhexadecanoyl-CoA + NAD+ <=> 3-Oxopalmitoyl-CoA + NADH + H+ (R04737, EC 1.1.1.35). Catalysed by 3-hydroxyacyl-CoA dehydrogenase / enoyl-CoA hydratase / 3-hydroxybutyryl-CoA epimerase: BG454_08610, BG454_14565; 3-hydroxyacyl-CoA dehydrogenase: BG454_02850.
Step 4: 3-Oxopalmitoyl-CoA <=> Tetradecanoyl-CoA + Acetyl-CoA. Reaction R03991. No gene is listed for this step.
Step 5: Tetradecanoyl-CoA => trans-Tetradec-2-enoyl-CoA. Tetradecanoyl-CoA + FAD <=> trans-Tetradec-2-enoyl-CoA + FADH2 (R03990, EC 1.3.99.-). Catalysed by acyl-CoA dehydrogenase: fadE.
Step 6: trans-Tetradec-2-enoyl-CoA <=> (S)-3-Hydroxytetradecanoyl-CoA. (S)-3-Hydroxytetradecanoyl-CoA <=> trans-Tetradec-2-enoyl-CoA + H2O (R04740, EC 4.2.1.17). Catalysed by 3-hydroxyacyl-CoA dehydrogenase / enoyl-CoA hydratase / 3-hydroxybutyryl-CoA epimerase: BG454_08610, BG454_14565.
Step 7: (S)-3-Hydroxytetradecanoyl-CoA <=> 3-Oxotetradecanoyl-CoA. (S)-3-Hydroxytetradecanoyl-CoA + NAD+ <=> 3-Oxotetradecanoyl-CoA + NADH (R04739, EC 1.1.1.35). Catalysed by 3-hydroxyacyl-CoA dehydrogenase / enoyl-CoA hydratase / 3-hydroxybutyryl-CoA epimerase: BG454_08610, BG454_14565; 3-hydroxyacyl-CoA dehydrogenase: BG454_02850.
Step 8: 3-Oxotetradecanoyl-CoA <=> Lauroyl-CoA + Acetyl-CoA. Reaction R03858. No gene is listed for this step.
Step 9: Lauroyl-CoA => 2-trans-Dodecenoyl-CoA. Lauroyl-CoA + FAD <=> 2-trans-Dodecenoyl-CoA + FADH2 (R03857, EC 1.3.99.-). Catalysed by acyl-CoA dehydrogenase: fadE.
Step 10: 2-trans-Dodecenoyl-CoA <=> (S)-3-Hydroxydodecanoyl-CoA. (S)-3-Hydroxydodecanoyl-CoA <=> 2-trans-Dodecenoyl-CoA + H2O (R04170, EC 4.2.1.17). Catalysed by 3-hydroxyacyl-CoA dehydrogenase / enoyl-CoA hydratase / 3-hydroxybutyryl-CoA epimerase: BG454_08610, BG454_14565.
Step 11: (S)-3-Hydroxydodecanoyl-CoA <=> 3-Oxododecanoyl-CoA. (S)-3-Hydroxydodecanoyl-CoA + NAD+ <=> 3-Oxododecanoyl-CoA + NADH + H+ (R04741, EC 1.1.1.35). Catalysed by 3-hydroxyacyl-CoA dehydrogenase / enoyl-CoA hydratase / 3-hydroxybutyryl-CoA epimerase: BG454_08610, BG454_14565; 3-hydroxyacyl-CoA dehydrogenase: BG454_02850.
Step 12: 3-Oxododecanoyl-CoA <=> Decanoyl-CoA + Acetyl-CoA. Reaction R04742. No gene is listed for this step.
Step 13: Decanoyl-CoA => trans-Dec-2-enoyl-CoA. Decanoyl-CoA + FAD <=> trans-Dec-2-enoyl-CoA + FADH2 (R04754, EC 1.3.99.-). Catalysed by acyl-CoA dehydrogenase: fadE.
Step 14: trans-Dec-2-enoyl-CoA <=> (S)-Hydroxydecanoyl-CoA. (S)-Hydroxydecanoyl-CoA <=> trans-Dec-2-enoyl-CoA + H2O (R04744, EC 4.2.1.17). Catalysed by 3-hydroxyacyl-CoA dehydrogenase / enoyl-CoA hydratase / 3-hydroxybutyryl-CoA epimerase: BG454_08610, BG454_14565.
Step 15: (S)-Hydroxydecanoyl-CoA <=> 3-Oxodecanoyl-CoA. (S)-Hydroxydecanoyl-CoA + NAD+ <=> 3-Oxodecanoyl-CoA + NADH + H+ (R04743, EC 1.1.1.35). Catalysed by 3-hydroxyacyl-CoA dehydrogenase: BG454_02850.
Step 16: 3-Oxodecanoyl-CoA <=> Octanoyl-CoA + Acetyl-CoA. Reaction R03778. No gene is listed for this step.
Step 17: Octanoyl-CoA => trans-Oct-2-enoyl-CoA. Octanoyl-CoA + FAD <=> trans-Oct-2-enoyl-CoA + FADH2 (R03777, EC 1.3.99.-). Catalysed by acyl-CoA dehydrogenase: fadE.
Step 18: trans-Oct-2-enoyl-CoA <=> (S)-3-Hydroxyoctanoyl-CoA. (S)-3-Hydroxyoctanoyl-CoA <=> trans-Oct-2-enoyl-CoA + H2O (R04746, EC 4.2.1.17). Catalysed by 3-hydroxyacyl-CoA dehydrogenase / enoyl-CoA hydratase / 3-hydroxybutyryl-CoA epimerase: BG454_08610, BG454_14565.
Step 19: (S)-3-Hydroxyoctanoyl-CoA <=> 3-Oxooctanoyl-CoA. (S)-3-Hydroxyoctanoyl-CoA + NAD+ <=> 3-Oxooctanoyl-CoA + NADH + H+ (R04745, EC 1.1.1.35). Catalysed by 3-hydroxyacyl-CoA dehydrogenase / enoyl-CoA hydratase / 3-hydroxybutyryl-CoA epimerase: BG454_08610, BG454_14565; 3-hydroxyacyl-CoA dehydrogenase: BG454_02850.
Step 20: 3-Oxooctanoyl-CoA <=> Hexanoyl-CoA + Acetyl-CoA. Reaction R04747. No gene is listed for this step.
Step 21: Hexanoyl-CoA => trans-Hex-2-enoyl-CoA. Hexanoyl-CoA + FAD <=> trans-Hex-2-enoyl-CoA + FADH2 (R04751, EC 1.3.99.-). Catalysed by acyl-CoA dehydrogenase: fadE.
Step 22: trans-Hex-2-enoyl-CoA <=> (S)-Hydroxyhexanoyl-CoA. (S)-Hydroxyhexanoyl-CoA <=> trans-Hex-2-enoyl-CoA + H2O (R04749, EC 4.2.1.17). Catalysed by 3-hydroxyacyl-CoA dehydrogenase / enoyl-CoA hydratase / 3-hydroxybutyryl-CoA epimerase: BG454_08610, BG454_14565.
Step 23: (S)-Hydroxyhexanoyl-CoA <=> 3-Oxohexanoyl-CoA. (S)-Hydroxyhexanoyl-CoA + NAD+ <=> 3-Oxohexanoyl-CoA + NADH + H+ (R04748, EC 1.1.1.35). Catalysed by 3-hydroxyacyl-CoA dehydrogenase / enoyl-CoA hydratase / 3-hydroxybutyryl-CoA epimerase: BG454_08610, BG454_14565; 3-hydroxyacyl-CoA dehydrogenase: BG454_02850.
Step 24: 3-Oxohexanoyl-CoA <=> Butanoyl-CoA + Acetyl-CoA. Acetyl-CoA + Butanoyl-CoA <=> CoA + 3-Oxohexanoyl-CoA (R01177, EC 2.3.1.9). Catalysed by acetyl-CoA C-acetyltransferase: BG454_08615, BG454_11175, BG454_14570, BG454_16030, BG454_16335, BG454_17670.
Step 25: Butanoyl-CoA <=> Crotonoyl-CoA. Butanoyl-CoA + FAD <=> FADH2 + Crotonoyl-CoA (R01175, EC 1.3.99.-). Catalysed by acyl-CoA dehydrogenase: fadE.
Step 26: Crotonoyl-CoA <=> (S)-3-Hydroxybutanoyl-CoA. (S)-3-Hydroxybutanoyl-CoA <=> Crotonoyl-CoA + H2O (R03026, EC 4.2.1.17). Catalysed by 3-hydroxyacyl-CoA dehydrogenase / enoyl-CoA hydratase / 3-hydroxybutyryl-CoA epimerase: BG454_08610, BG454_14565.
Step 27: (S)-3-Hydroxybutanoyl-CoA <=> Acetoacetyl-CoA. (S)-3-Hydroxybutanoyl-CoA + NAD+ <=> Acetoacetyl-CoA + NADH + H+ (R01975, EC 1.1.1.35). Catalysed by 3-hydroxyacyl-CoA dehydrogenase / enoyl-CoA hydratase / 3-hydroxybutyryl-CoA epimerase: BG454_08610, BG454_14565; 3-hydroxyacyl-CoA dehydrogenase: BG454_02850.
Step 28: Acetoacetyl-CoA <=> Acetyl-CoA. 2 Acetyl-CoA <=> CoA + Acetoacetyl-CoA (R00238, EC 2.3.1.9). Catalysed by acetyl-CoA C-acetyltransferase: BG454_08615, BG454_11175, BG454_14570, BG454_16030, BG454_16335, BG454_17670.

Further reactions:
  Hexadecanoic acid => Palmitoyl-CoA. ATP + Hexadecanoic acid + CoA <=> AMP + Palmitoyl-CoA + Diphosphate (R01280, EC 6.2.1.3). Catalysed by long-chain-fatty-acid---CoA ligase: BG454_05105, BG454_10585.
  Hexadecanoyl-[acp] => 3-Oxostearoyl-[acp]. Hexadecanoyl-[acp] + Malonyl-[acyl-carrier protein] <=> 3-Oxostearoyl-[acp] + Acyl-carrier protein + CO2 (R07762, EC 2.3.1.179, 2.3.1.41). Catalysed by 3-oxoacyl-[acyl-carrier-protein] synthase I: BG454_08935; 3-oxoacyl-[acyl-carrier-protein] synthase II: fabF.
  3-Oxostearoyl-[acp] => (3R)-3-Hydroxyoctadecanoyl-[acyl-carrier protein]. 3-Oxostearoyl-[acp] + NADPH + H+ <=> (3R)-3-Hydroxyoctadecanoyl-[acyl-carrier protein] + NADP+ (R07763, EC 1.1.1.100). Catalysed by 3-oxoacyl-[acyl-carrier protein] reductase: fabG, BG454_12620.
  (3R)-3-Hydroxyoctadecanoyl-[acyl-carrier protein] => (2E)-Octadecenoyl-[acp]. (3R)-3-Hydroxyoctadecanoyl-[acyl-carrier protein] <=> (2E)-Octadecenoyl-[acp] + H2O (R07764, EC 2.3.1.-, 4.2.1.-). Catalysed by 3-hydroxyacyl-[acyl-carrier-protein] dehydratase: fabZ.
  (2E)-Octadecenoyl-[acp] => Octadecanoyl-[acyl-carrier protein]. (2E)-Octadecenoyl-[acp] + NADH + H+ <=> Octadecanoyl-[acyl-carrier protein] + NAD+ (R07765, EC 1.3.1.9). Catalysed by enoyl-[acyl-carrier protein] reductase I: BG454_08930, BG454_12515.

Modules complete in this genome:
  beta-Oxidation, acyl-CoA synthesis (M00086)
  Fatty acid biosynthesis, initiation (M00082)
  Fatty acid biosynthesis, elongation (M00083)
